Path2Models BMID000000141757: Peptidoglycan biosynthesis
Organism: Lactobacillus salivarius (strain UCC118)
14 reactions and 24 genes.
The model assigns no subsystems; reactions are grouped by the KEGG pathway of their KEGG reaction, so a group may be only a fragment of its pathway. Arrows are two-way because the pipeline did not curate directions.

- H(+) + UDP-N-acetylmuramoyl-L-alanyl-D-glutamyl-6-carboxy-L-lysyl-D-alanyl-D-alanine + ADP + phosphate <-> UDP-N-acetylmuramoyl-L-alanyl-D-gamma-glutamyl-meso-2,6-diaminoheptanedioate(4-) + ATP + D-alanyl-D-alanine in the intracellular. UDP-N-acetylmuramoyl-L-alanyl-D-glutamyl-meso-2,6-diaminoheptanedioate:D-alanyl-D-alanine ligase(ADP-forming) (EC 6.3.2.10, 6.3.2.15), encoded by LSL_0355 or MetaCyc_GJDJ_380_MONOMER. KEGG R04617.
- H(+) + D-alanyl-D-alanine + ADP + phosphate <-> 2 D-alanine zwitterion + ATP in the intracellular. D-alanine:D-alanine ligase (ADP-forming) (EC 6.3.2.4), encoded by LSL_1083 or MetaCyc_GJDJ_1161_MONOMER. KEGG R01150.
- H(+) + ADP + UDP-N-acetyl-alpha-D-muramoyl-L-alanyl-gamma-D-glutamyl-L-lysyl-D-alanyl-D-alanine + phosphate <-> ATP + D-alanyl-D-alanine + UDP-N-acetylmuramoyl-L-alanyl-D-gamma-glutamyl-L-lysine(3-) in the intracellular. UDP-N-acetylmuramoyl-L-alanyl-D-glutamyl-L-lysine:alanyl-D-alanine ligase (ADP-forming) (EC 6.3.2.10), encoded by LSL_0355. KEGG R04573.
- H(+) + ADP + UDP-N-acetylmuramoyl-L-alanyl-D-gamma-glutamyl-L-lysine(3-) + phosphate <-> ATP + L-lysinium(1+) + UDP-N-acetylmuramoyl-L-alanyl-D-glutamate(4-) in the intracellular. UDP-N-acetylmuramoyl-L-alanyl-D-glutamate:L-lysine gamma-ligase (ADP-forming) (EC 6.3.2.7), encoded by MetaCyc_GJDJ_18_MONOMER. KEGG R02786.
- H(+) + UDP-N-acetylmuramoyl-L-alanyl-D-gamma-glutamyl-meso-2,6-diaminoheptanedioate(4-) + ADP + phosphate <-> ATP + meso-2,6-diaminopimelic acid dizwitterion + UDP-N-acetylmuramoyl-L-alanyl-D-glutamate(4-) in the intracellular. UDP-N-acetylmuramoyl-L-alanyl-D-glutamate:(L)-meso-2,6-diaminoheptanedioate gamma-ligase (ADP-forming) (EC 6.3.2.13), encoded by LSL_0016 or LSL_0588 or MetaCyc_GJDJ_18_MONOMER or MetaCyc_GJDJ_658_MONOMER. KEGG R02788.
- H(+) + ADP + phosphate + UDP-N-acetylmuramoyl-L-alanyl-D-glutamate(4-) <-> UDP-N-acetylmuramoyl-L-alaninate(3-) + ATP + D-glutamate in the intracellular. UDP-N-acetylmuramoyl-L-alanine:D-glutamate ligase(ADP-forming) (EC 6.3.2.9), encoded by LSL_1051 or MetaCyc_GJDJ_1129_MONOMER. KEGG R02783.
- H(+) + UDP-N-acetylmuramoyl-L-alaninate(3-) + ADP + phosphate <-> ATP + L-alanine zwitterion + UDP-N-acetyl-alpha-D-muramate in the intracellular. UDP-N-acetylmuramate:L-alanine ligase (ADP-forming) (EC 6.3.2.8), encoded by LSL_0485 or MetaCyc_GJDJ_552_MONOMER. KEGG R03193.
- H(+) + NADH(2-) + UDP-N-acetyl-3-O-(1-carboxylatovinyl)-alpha-D-glucosamine <-> UDP-N-acetyl-alpha-D-muramate + NAD(+) in the intracellular. UDP-N-acetylmuramate:NADP+ oxidoreductase (EC 1.1.1.158), encoded by LSL_1148. KEGG R03191.
- H(+) + UDP-N-acetyl-3-O-(1-carboxylatovinyl)-alpha-D-glucosamine + NADPH <-> NADP(+) + UDP-N-acetyl-alpha-D-muramate in the intracellular. UDP-N-acetylmuramate:NADP+ oxidoreductase (EC 1.1.1.158), encoded by LSL_1148 or MetaCyc_GJDJ_1228_MONOMER. KEGG R03192.
- H(+) + undecaprenyldiphosphonato-N-acetyl-(N-acetylglucosaminyl)muramoyl-L-alanyl-gamma-D-glutamyl-L-lysyl-D-alanyl-D-alanine + UDP <-> undecaprenyldiphosphonato-N-acetylmuramoyl-L-alanyl-D-gamma-glutamyl-L-lysyl-D-alanyl-D-alanine + UDP-N-acetyl-alpha-D-glucosamine(2-) in the intracellular. UDP-N-acetyl-D-glucosamine:N-acetyl-alpha-D-muramyl(oyl-L-Ala-gamma-D-Glu-L-Lys-D-Ala-D-Ala)-diphosphoundecaprenol 4-beta-N-acetylglucosaminlytransferase (EC 2.4.1.227), encoded by LSL_1050 or MetaCyc_GJDJ_1128_MONOMER. KEGG R05662, R06173.
- undecaprenyldiphosphonato-N-acetylmuramoyl-L-alanyl-D-gamma-glutamyl-L-lysyl-D-alanyl-D-alanine + UMP(2-) <-> UDP-N-acetyl-alpha-D-muramoyl-L-alanyl-gamma-D-glutamyl-L-lysyl-D-alanyl-D-alanine + ditrans,octacis-undecaprenyl phosphate in the intracellular. UDPMurAc(oyl-L-Ala-D-gamma-Glu-L-Lys-D-Ala-D-Ala):undecaprenyl-phosphate phospho-N-acetylmuramoyl-pentapeptide-transferase (EC 2.7.8.13), encoded by LSL_1052. KEGG R05629.
- UDP-N-acetylmuramoyl-L-alanyl-D-glutamyl-6-carboxy-L-lysyl-D-alanyl-D-alanine + ditrans,octacis-undecaprenyl phosphate <-> N-acetylmuramoyl-L-alanyl-D-glutamyl-meso-2,6-diaminopimelyl-D-alanyl-D-alanine-diphosphoundecaprenol + UMP(2-) in the intracellular. UDP-N-acetylmuramoyl-L-alanyl-gamma-D-glutamyl-meso-2,6-diaminopimeloyl-D-alanyl-D-alanine:undecaprenyl-phosphate phospho-N-acetylmuramoyl-pentapeptide-transferase (EC 2.7.8.13), encoded by LSL_1052 or MetaCyc_GJDJ_1130_MONOMER. KEGG R05630.
- H(+) + N-acetylmuramoyl-L-alanyl-D-glutamyl-meso-2,6-diaminopimelyl-D-alanyl-D-alanine-diphosphoundecaprenyl-N-acetylglucosamine + UDP <-> N-acetylmuramoyl-L-alanyl-D-glutamyl-meso-2,6-diaminopimelyl-D-alanyl-D-alanine-diphosphoundecaprenol + UDP-N-acetyl-alpha-D-glucosamine(2-) in the intracellular. UDP-N-acetyl-D-glucosamine:undecaprenyl-diphospho-N-acetylmuramoyl-L-alanyl-gamma-D-glutamyl-meso-2,6-diaminopimeloyl-D-alanyl-D-alanine 4-beta-N-acetylglucosaminlytransferase (EC 2.4.1.227), encoded by LSL_1050 or MetaCyc_GJDJ_79_MONOMER or MetaCyc_GJDJ_1097_MONOMER or MetaCyc_GJDJ_1128_MONOMER. KEGG R05032, R06174.
- UDP-N-acetyl-alpha-D-glucosamine(2-) + phosphoenolpyruvate <-> UDP-N-acetyl-3-O-(1-carboxylatovinyl)-alpha-D-glucosamine + phosphate in the intracellular. Phosphoenolpyruvate:UDP-N-acetyl-D-glucosamine 1-carboxyvinyl-transferase (EC 2.5.1.7), encoded by LSL_0345 or LSL_0603 or MetaCyc_GJDJ_370_MONOMER or MetaCyc_GJDJ_673_MONOMER. KEGG R00660.